A KEGG organism pathway
Organism: Burkholderia sp. KJ006 (Prokaryotes > Bacteria > Betaproteobacteria > Burkholderia)
Projected from a reference pathway through KEGG orthologs, so not all of it need apply to this organism.

[Reaction sequence 1 (genes listed for only part of it)]
1. L-Tryptophan => L-Formylkynurenine. L-Tryptophan + Oxygen <=> L-Formylkynurenine (R00678, EC 1.13.11.11). Catalysed by tryptophan 2,3-dioxygenase: MYA_2345.
2. L-Formylkynurenine => L-Kynurenine. L-Formylkynurenine + H2O <=> Formate + L-Kynurenine (R01959, EC 3.5.1.9). Catalysed by arylformamidase: MYA_2343.
3. L-Kynurenine => 3-Hydroxy-L-kynurenine. Reaction R01960. No gene is listed for this step.
4. 3-Hydroxy-L-kynurenine => 3-Hydroxyanthranilate. 3-Hydroxy-L-kynurenine + H2O <=> 3-Hydroxyanthranilate + L-Alanine (R02668, EC 3.7.1.3). Catalysed by kynureninase: MYA_2344.
5. 3-Hydroxyanthranilate => 2-Amino-3-carboxymuconate semialdehyde. Reaction R02665. No gene is listed for this step.
6. 2-Amino-3-carboxymuconate semialdehyde => 2-Aminomuconate semialdehyde. 2-Amino-3-carboxymuconate semialdehyde <=> 2-Aminomuconate semialdehyde + CO2 (R04323, EC 4.1.1.45). Catalysed by aminocarboxymuconate-semialdehyde decarboxylase: MYA_5777.
7. 2-Aminomuconate semialdehyde => 2-Aminomuconate. Reaction R03889. No gene is listed for this step.

[Further reactions]
3-Hydroxyanthranilate => Cinnavalininate. 2 3-Hydroxyanthranilate + 4 Oxygen <=> Cinnavalininate + 2 Superoxide + 2 Hydrogen peroxide + 2 H+ (R02670, EC 1.11.1.21, 1.11.1.6). Catalysed by catalase: MYA_5303, MYA_0011; catalase-peroxidase: MYA_0634, MYA_4792.
Indole-3-acetaldehyde => Indole-3-acetate. Indole-3-acetaldehyde + NAD+ + H2O <=> Indole-3-acetate + NADH + H+ (R02678, EC 1.2.1.3). Catalysed by aldehyde dehydrogenase (NAD+): MYA_2191, MYA_5986, MYA_1560, MYA_5807.
L-Tryptophan => (Indol-3-yl)acetamide. L-Tryptophan + Oxygen <=> (Indol-3-yl)acetamide + CO2 + H2O (R00679, EC 1.13.12.3). Catalysed by tryptophan 2-monooxygenase: MYA_4068.
(Indol-3-yl)acetamide => Indole-3-acetate. (Indol-3-yl)acetamide + H2O <=> Indole-3-acetate + Ammonia (R03096, EC 3.5.1.4, 3.5.1.-). Catalysed by amidase: MYA_0199, MYA_4789, MYA_2940; indoleacetamide hydrolase: MYA_4062.
3-Indoleacetonitrile => Indole-3-acetate. 3-Indoleacetonitrile + 2 H2O <=> Indole-3-acetate + Ammonia (R03093, EC 3.5.5.1). Catalysed by nitrilase: MYA_0610.
L-Formylkynurenine => Formylanthranilate. L-Formylkynurenine + H2O <=> Formylanthranilate + L-Alanine (R03936, EC 3.7.1.3). Catalysed by kynureninase: MYA_2344.
Formylanthranilate => Anthranilate. Formylanthranilate + H2O <=> Formate + Anthranilate (R00988, EC 3.5.1.9). Catalysed by arylformamidase: MYA_2343.
L-Kynurenine => Anthranilate. L-Kynurenine + H2O <=> Anthranilate + L-Alanine (R00987, EC 3.7.1.3). Catalysed by kynureninase: MYA_2344.
2-Oxoadipate => Glutaryl-CoA. 2-Oxoadipate + CoA + NAD+ <=> Glutaryl-CoA + CO2 + NADH + H+ (R01933, EC 1.2.1.-). Catalysed by dihydrolipoyl dehydrogenase: MYA_1919, MYA_5036, MYA_1348; 2-oxoglutarate dehydrogenase E2 component (dihydrolipoamide succinyltransferase): MYA_1347.
Glutaryl-CoA => Crotonoyl-CoA. Glutaryl-CoA + Electron-transferring flavoprotein <=> Crotonoyl-CoA + Reduced electron-transferring flavoprotein + CO2 (R02488, EC 1.3.8.6). Catalysed by glutaryl-CoA dehydrogenase: MYA_0702.
Crotonoyl-CoA => (S)-3-Hydroxybutanoyl-CoA. (S)-3-Hydroxybutanoyl-CoA <=> Crotonoyl-CoA + H2O (R03026, EC 4.2.1.17). Catalysed by enoyl-CoA hydratase: MYA_0457.
Acetoacetyl-CoA => Acetyl-CoA. 2 Acetyl-CoA <=> CoA + Acetoacetyl-CoA (R00238, EC 2.3.1.9). Catalysed by acetyl-CoA C-acetyltransferase: MYA_1579, MYA_3697, MYA_5109, MYA_1705, MYA_2534.
5-Hydroxy-N-formylkynurenine => 5-Hydroxykynurenine. 5-Hydroxy-N-formylkynurenine + H2O <=> 5-Hydroxykynurenine + Formate (R04911, EC 3.5.1.9). Catalysed by arylformamidase: MYA_2343.
5-Hydroxyindoleacetaldehyde => 5-Hydroxyindoleacetate. 5-Hydroxyindoleacetaldehyde + NAD+ + H2O <=> 5-Hydroxyindoleacetate + H+ + NADH (R04903, EC 1.2.1.3). Catalysed by aldehyde dehydrogenase (NAD+): MYA_2191, MYA_5986, MYA_1560, MYA_5807.

The pathway described above: Tryptophan metabolism - Burkholderia sp. KJ006
KEGG pathway buk00380
Class: Metabolism > Amino acid metabolism
